AGORA 1.03 Prevotella pallens ATCC 700821, a genome-scale metabolic model of Prevotella pallens ATCC 700821: subsystems with one or two reactions

1. 2-Dehydro-3-deoxy-L-arabinonate hydro-lyase
   2-Dehydro-3-deoxy-L-pentonate -> 2,5-Dioxopentanoate + H2O  (cytosol)
   Genes: g.28900.CDS.1191
2. galactarate dehydratase, EC 4.2.1.42
   D-Galactarate -> 5-Dehydro-4-deoxy-D-glucarate + H2O  (cytosol)
   Genes: g.28900.CDS.662 or g.28900.CDS.1682 or g.28900.CDS.2108
Subsystem: Ascorbate and aldarate metabolism

1. 3, 4-Dihydroxyphenylethyleneglycol:NAD+ Oxidoreductase, EC 1.1.1.1
   3,4-Dihydroxymandelaldehyde + H+ + NADH <-> 3,4-Dihydroxyphenylethyleneglycol + NAD+  (cytosol)
   Genes: g.28900.CDS.2006
Subsystem: Tyrosine metabolism

1. 4 hydroxybenzoate carboxy lyase phenol forming
   4-hydroxybenzoate + H+ <-> CO2 + Phenol  (cytosol)
   Genes: g.28900.CDS.843
2. 4-Nitrophenyl phosphate phosphohydrolase
   4-nitrophenyl phosphate(2-) + H2O -> H+ + phosphate + 4-Hydroxynitrobenzene, p-Nitrophenol  (cytosol)
   Genes: g.28900.CDS.2012
Subsystem: Aminobenzoate degradation

1. Aminobutyraldehyde Dehydrogenase, EC 1.2.1.-, 1.2.1.19, 1.2.1.3
   4-Aminobutanal + H2O + NAD+ -> 4-Aminobutanoate + 2 H+ + NADH  (cytosol)
   Genes: g.28900.CDS.631
2. Aspartate 1-Decarboxylase, EC 4.1.1.11, 4.1.1.15
   L-aspartate(1-) + H+ -> beta-alanine + CO2  (cytosol)
   Genes: 997353.4.peg.2133
Subsystem: beta-Alanine metabolism

1. Alanyl Aminopeptidase (Cys-Gly), EC 3.4.11.1, 3.4.11.2, 3.4.11.23
   L-cysteinylglycine + H2O -> L-cysteine + Glycine  (cytosol)
   Genes: g.28900.CDS.2578 or (g.28900.CDS.410 or g.28900.CDS.2358)
2. glutathione disulfide reductase
   2 Reduced glutathione + NADP+ <-> Oxidized glutathione + H+ + NADPH  (cytosol)
   Genes: unknown gene
Subsystem: Glutathione metabolism

1. 8-amino-7-oxononanoate synthase, EC 2.3.1.47
   L-alanine + H+ + Pimeloyl-CoA <-> 8-Amino-7-oxononanoate + CO2 + CoA  (cytosol)
   Genes: g.28900.CDS.1106
Subsystem: Biotin metabolism

1. Butyrate kinase, reversible, EC 2.7.2.7
   ATP + butyrate <-> ADP + Butanoyl phosphate  (cytosol)
   Genes: g.28900.CDS.2226
Subsystem: Butanoate metabolism

1. 4-carboxymuconolactone decarboxylase, EC 4.1.1.44
   2-Carboxy-2,5-dihydro-5-oxofuran-2-acetate + H+ -> 5-Oxo-4,5-dihydrofuran-2-acetate + CO2  (cytosol)
   Genes: g.28900.CDS.2597
Subsystem: Benzoate degradation

1. Glucose-1-Phosphate Thymidylyltransferase, EC 2.7.7.24
   dTTP + D-Glucose 1-phosphate + H+ -> dTDP-glucose(2-) + Diphosphate  (cytosol)
   Genes: g.28900.CDS.128
2. DTDPglucose 4, 6-Dehydratase, EC 4.2.1.46
   dTDP-glucose(2-) -> dTDP-4-dehydro-6-deoxy-alpha-D-glucose(2-) + H2O  (cytosol)
   Genes: g.28900.CDS.662 or g.28900.CDS.1682 or g.28900.CDS.2108
Subsystem: Nucleotide sugar metabolism

1. L-Glutamate 5-Semialdehyde Dehydratase (Spontaneous)
   L-Glutamate 5-semialdehyde -> 1-Pyrroline-5-carboxylate + H2O + H+  (cytosol)
   Genes: unknown gene
2. 2-Oxoglutaramate Amidohydrolase, EC 3.5.1.111, 3.5.1.3
   2-oxoglutaramate + H2O -> 2-Oxoglutarate + Ammonium  (cytosol)
   Genes: g.28900.CDS.1175
Subsystem: Urea cycle

1. Glutamyl-tRNA synthetase, EC 6.1.1, 6.1.1.17, 6.1.1.24
   ATP + L-glutamate(1-) + tRNA (Glu) -> AMP + L-Glutamyl-tRNA(Glu) + Diphosphate  (cytosol)
   Genes: g.28900.CDS.1604
Subsystem: tRNA Charging

1. GTP Cyclohydrolase I, EC 3.5.4.16
   GTP + H2O -> 7,8-dihydroneopterin 3-triphosphate(4-) + Formate + H+  (cytosol)
   Genes: 997353.4.peg.1524
Subsystem: Tetrahydrobiopterin metabolism

1. Carboxylic Acid Dissociation
   CO2 + H2O <-> H+ + Bicarbonate  (cytosol)
2. Inorganic Triphosphatase, EC 3.6.1.25
   H2O + triphosphate(5-) -> H+ + phosphate + Diphosphate  (cytosol)
Subsystem: Miscellaneous

1. Mevalonate Kinase (ATP) Cytosol
   ATP + (R)-mevalonate -> (R)-5-phosphonatomevalonate(3-) + ADP + H+  (cytosol)
   Genes: g.28900.CDS.188
Subsystem: Squalene and cholesterol synthesis

1. Myo-inositol-1-phosphate isomerase
   1D-myo-inositol 1-phosphate(2-) <-> D-Glucose 6-phosphate  (cytosol)
   Genes: g.28900.CDS.1983
Subsystem: Inositol phosphate metabolism

1. Ammonia-forming cytochrome c nitrite reductase, periplasmic (Menaquinol)
   2 H+ [extracellular space] + 3 Menaquinol 8 [cytosol] + Nitrite [extracellular space] -> 2 H2O [extracellular space] + 3 Menaquinone 8 [cytosol] + Ammonium [extracellular space]
   Genes: 997353.4.peg.1146 and 997353.4.peg.1147
2. Ammonia-forming cytochrome c nitrite reductase, periplasmic (Ubiquinol)
   2 H+ [extracellular space] + Nitrite [extracellular space] + 3 Ubiquinol-8 [cytosol] -> 2 H2O [extracellular space] + Ammonium [extracellular space] + 3 Ubiquinone-8 [cytosol]
   Genes: 997353.4.peg.1146 and 997353.4.peg.1147
Subsystem: Nitrogen metabolism

1. Inorganic Diphosphatase, EC 3.6.1.1
   H2O + Diphosphate -> H+ + 2 phosphate  (cytosol)
Subsystem: Oxidative phosphorylation

1. protoporphyrin hydrolase
   3 O2 + 2 Protoporphyrinogen IX -> 6 H2O + 2 Protoporphyrin  (cytosol)
   Genes: g.28900.CDS.332
Subsystem: Heme synthesis

1. NADPH protein-disulfide oxidoreductase
   NADP+ + Protein dithiol <-> H+ + NADPH + Protein disulfide  (cytosol)
   Genes: g.28900.CDS.14
2. Peptide-methionine thioredoxin-disulfide S-oxidoreductase
   H2O + Peptide-L-methionine + Oxidized thioredoxin <-> Peptide-L-methionine (R)-S-oxide + Reduced thioredoxin  (cytosol)
   Genes: g.28900.CDS.2277
Subsystem: Others

1. raffinose hydrolyzing enzyme, EC 3.2.1.26
   H2O + Raffinose -> D-Fructose + Melibiose  (cytosol)
   Genes: g.28900.CDS.458
2. sucrose hydrolyzing enzyme, EC 2.4.1.10, 2.4.1.4, 2.4.1.9
   H2O + Sucrose -> D-Fructose + D-glucose  (cytosol)
   Genes: g.28900.CDS.1677
Subsystem: Plant polysaccharide degradation

1. Retinol Dehydrogenase (All-Trans), EC 1.1.1.1, 1.1.1.105
   NAD+ + All-trans-Retinol <-> H+ + NADH + All-trans-Retinal  (cytosol)
   Genes: g.28900.CDS.2006
Subsystem: Vitamin A metabolism

1. hydrogen peroxide reductase (thioredoxin), EC 1.11.1.15, 1.11.1.16
   Hydrogen peroxide + Reduced thioredoxin -> 2 H2O + Oxidized thioredoxin  (cytosol)
   Genes: g.28900.CDS.1664 or g.28900.CDS.586
Subsystem: ROS detoxification

1. Thioredoxin reductase (EC 1.8.1.9)
   H+ + NADPH + Oxidized thioredoxin <-> NADP+ + Reduced thioredoxin  (cytosol)
   Genes: g.28900.CDS.2251
Subsystem: Sulfur metabolism

1. ATP:(R)-Glycerate 3-Phosphotransferase Ec:2.7.1.31
   ATP + D-glycerate -> 3-Phospho-D-glycerate + ADP + H+  (cytosol)
   Genes: g.28900.CDS.290 or g.28900.CDS.298
Subsystem: Unassigned

1. Alcohol Dehydrogenase Bile Acid Biosynthesis
   NAD+ + 5beta-cholestane-3alpha,7alpha,26-triol <-> H+ + NADH + 3alpha,7alpha-dihydroxy-5beta-cholestan-26-al  (cytosol)
   Genes: g.28900.CDS.2006
Subsystem: Bile acid synthesis